Nitrogen metabolism in Spirosoma linguale
Subsystem of 108.0 (lanl/friendlyNets), a genome-scale metabolic model of Spirosoma linguale. It holds 4 reactions and 6 genes.
The model file names no subsystems; reactions are grouped by the subsystem or pathway that their identifiers have in BiGG, VMH, KEGG or MetaCyc, so a group may be only a fragment of its pathway.

1. ammonium-hydroxide:NADP+ oxidoreductase, EC 1.6.6.-, 1.7.1.15, 1.7.1.4
   3 NADH + 5 H+ + Nitrite => 2 H2O + 3 NAD + NH3  (cytosol)
   Genes: (ADB41368.1 or ADB36202.1 or ADB36201.1) and ADB41373.1 and ADB41374.1

2. carbonate hydro-lyase (carbon-dioxide-forming), EC 4.2.1.1
   H+ + H2CO3 <=> H2O + CO2  (cytosol)
   Genes: ADB39279.1

3. Nitrite reductase (NAD(P)H), EC 1.7.1.4
   3 NADPH + 5 H+ + Nitrite => 2 H2O + 3 NADP + NH3  (cytosol)
   Genes: ADB41373.1 or ADB41374.1

4. carbamate hydro-lyase, EC 3.5.1.110, 4.2.1.104
   Carbamate + 2 H+ => CO2 + NH3  (cytosol)